iMK_draft04 (jdtibochab/sensitivityAnalysis): NAD Biosynthesis
Organism: an organism or community that the file does not name
3 reactions and 8 genes.
The model file names no subsystems; reactions are grouped by the subsystem or pathway that their identifiers have in BiGG, VMH, KEGG or MetaCyc, so a group may be only a fragment of its pathway.

- H2O + NAD+ → AMP C10H12N5O7P + 2 H+ + NMN C11H14N2O8P in the peroxisome/glyoxysome. NAD diphosphatase  peroxisomal (EC 3.6.1.22, 3.6.1.9), encoded by CylT004729-RA or CylT007438-RA or CylT011255-RA or CylT013011-RA.
- H2O + NADP+ → NAD+ + Phosphate in the mitochondria. NADP phosphatase (EC 3.1.3.-, 3.1.3.1, 3.1.3.2), encoded by CylT010202-RA or CylT010576-RA or CylT021133-RA.
- H+ + Nicotinate + 5-Phospho-alpha-D-ribose 1-diphosphate → Diphosphate + Nicotinate D-ribonucleotide in the mitochondria. NAPRTase  mitochondrial (EC 2.4.2.11), encoded by CylT016703-RA.

Genes: CylT004729-RA, CylT007438-RA, CylT011255-RA, CylT013011-RA, CylT010202-RA, CylT010576-RA, CylT021133-RA, CylT016703-RA